One subsystem of AGORA2 Helicobacter pylori Hp P 13b, a genome-scale metabolic model of Helicobacter pylori Hp P 13b, version 2.01: 6 reactions and 7 genes.
Reactions are grouped by the subsystem they have in other AGORA2 strains.

reaction | equation | compartment | EC | gene rule | PMID
L-arabinose isomerase | L-arabinose <-> L-Ribulose | cytoplasm | 5.3.1.4 | AYS36_RS00630 | -
2-dehydro-3-deoxygluconokinase | 2-Dehydro-3-deoxy-D-gluconate + ATP -> 2-Dehydro-3-deoxy-D-gluconate 6-phosphate + ADP + H+ | cytoplasm | 2.7.1.178, 2.7.1.45 | AYS36_RS05285 | -
D ribose aldose ketose isomerase | D-ribose <-> D-ribulose | cytoplasm | - | AYS36_RS06930 | -
D-Galactono-1,4-lactone hydroxyacylhydrolase | gamma-D-Galactonolactone + H2O <-> D-Galactonate + H+ | cytoplasm | - | WP_000174018.1 | -
L-ribulose-5-phosphate 3-epimerase | L-Ribulose 5-phosphate <-> L-Xylulose 5-phosphate | cytoplasm | - | 992107.3.1528_38.peg | -
xylose isomerase | aldehydo-D-xylose <-> D-xylulose | cytoplasm | 5.3.1.5 | WP_000957575.1 or AYS36_RS06325 | -

Subsystem: Pentose and glucuronate interconversions